model_modified (SysBioChalmers/EnzymeConstrained_humanModels): Transport reactions (part 6 of 9)
Organism: Homo sapiens
1826 reactions and 349 genes.

reaction | equation | compartment | EC | gene rule | PMID
HMR_5740 | Na+ [extracellular] + proline [extracellular] + serine [cytosol] => Na+ [cytosol] + proline [cytosol] + serine [extracellular] | several | - | SLC7A6 | 14770309, 14770310
HMR_5656 | methionine [extracellular] + Na+ [extracellular] + proline [cytosol] => methionine [cytosol] + Na+ [cytosol] + proline [extracellular] | several | - | SLC7A6 or SLC7A5 | 14770309, 14770310
HMR_5741 | methionine [cytosol] + Na+ [extracellular] + proline [extracellular] => methionine [extracellular] + Na+ [cytosol] + proline [cytosol] | several | - | SLC7A6 | 14770309, 14770310
HMR_5658 | methionine [extracellular] + Na+ [extracellular] + valine [cytosol] => methionine [cytosol] + Na+ [cytosol] + valine [extracellular] | several | - | SLC7A6 or SLC7A5 | 14770309, 14770310
HMR_5771 | methionine [cytosol] + Na+ [extracellular] + valine [extracellular] => methionine [extracellular] + Na+ [cytosol] + valine [cytosol] | several | - | SLC7A6 | 14770309, 14770310
HMR_5659 | methionine [extracellular] + Na+ [extracellular] + threonine [cytosol] => methionine [cytosol] + Na+ [cytosol] + threonine [extracellular] | several | - | SLC7A6 or SLC7A5 | 14770309, 14770310
HMR_5786 | methionine [cytosol] + Na+ [extracellular] + threonine [extracellular] => methionine [extracellular] + Na+ [cytosol] + threonine [cytosol] | several | - | SLC7A6 | 14770309, 14770310
HMR_5847 | lysine [cytosol] + methionine [extracellular] + Na+ [extracellular] => lysine [extracellular] + methionine [cytosol] + Na+ [cytosol] | several | - | SLC7A6 | 14770309, 14770310
HMR_5848 | arginine [cytosol] + methionine [extracellular] + Na+ [extracellular] => arginine [extracellular] + methionine [cytosol] + Na+ [cytosol] | several | - | SLC7A6 | 14770309, 14770310
HMR_5849 | methionine [extracellular] + Na+ [extracellular] + ornithine [cytosol] => methionine [cytosol] + Na+ [cytosol] + ornithine [extracellular] | several | - | SLC7A6 | 14770309, 14770310
HMR_5850 | histidine [cytosol] + methionine [extracellular] + Na+ [extracellular] => histidine [extracellular] + methionine [cytosol] + Na+ [cytosol] | several | - | SLC7A6 | 14770309, 14770310
HMR_5851 | citrulline [cytosol] + methionine [extracellular] + Na+ [extracellular] => citrulline [extracellular] + methionine [cytosol] + Na+ [cytosol] | several | - | SLC7A6 | 14770309, 14770310
Transport of Methionine by Y+Lat1 Or Y+Lat2 with Symporter of H | arginine [cytosol] + H+ [extracellular] + methionine [extracellular] => arginine [extracellular] + H+ [cytosol] + methionine [cytosol] | several | - | (SLC7A6 and SLC3A2) or (SLC7A7 and SLC3A2) | 11546643, 18195088
HMR_5530 | threonine [cytosol] + tryptophan [extracellular] <=> threonine [extracellular] + tryptophan [cytosol] | several | - | SLC7A5 or ABCA1 | 14770309, 14770310
HMR_5091 | threonine [extracellular] => threonine [cytosol] | several | - | SLC7A2 or SLC7A5 or SLC36A1 or SLC7A1 or SLC43A1 or SLC7A7 or SLC43A2 | 12930836, 16288981, 911815, 10049700, 10574970, 11389679, 11557028, 11564694, 12824232, 14574404
HMR_5547 | threonine [cytosol] + tyrosine [extracellular] <=> threonine [extracellular] + tyrosine [cytosol] | several | - | SLC7A5 | 14770309, 14770310
HMR_5326 | Na+ [extracellular] + threonine [extracellular] => Na+ [cytosol] + threonine [cytosol] | several | - | SLC6A15 or SLC38A1 or SLC38A2 or SLC6A14 | 12845534, 10823827, 11452978, 15632147
HMR_5572 | threonine [cytosol] + valine [extracellular] <=> threonine [extracellular] + valine [cytosol] | several | - | SLC7A5 | 14770309, 14770310
HMR_5785 | Na+ [extracellular] + serine [cytosol] + threonine [extracellular] => Na+ [cytosol] + serine [extracellular] + threonine [cytosol] | several | - | SLC7A6 or SLC1A5 or SLC1A4 | 14770309, 14770310
HMR_5643 | Na+ [extracellular] + serine [extracellular] + valine [cytosol] => Na+ [cytosol] + serine [cytosol] + valine [extracellular] | several | - | SLC7A6 or SLC7A5 | 14770309, 14770310
HMR_5770 | Na+ [extracellular] + serine [cytosol] + valine [extracellular] => Na+ [cytosol] + serine [extracellular] + valine [cytosol] | several | - | SLC7A6 | 14770309, 14770310
HMR_5644 | Na+ [extracellular] + serine [extracellular] + threonine [cytosol] => Na+ [cytosol] + serine [cytosol] + threonine [extracellular] | several | - | SLC7A6 or SLC1A5 or SLC1A4 | 14770309, 14770310
HMR_5787 | Na+ [extracellular] + threonine [extracellular] + tryptophan [cytosol] => Na+ [cytosol] + threonine [cytosol] + tryptophan [extracellular] | several | - | SLC7A6 | 14770309, 14770310
HMR_5674 | Na+ [extracellular] + threonine [cytosol] + tryptophan [extracellular] => Na+ [cytosol] + threonine [extracellular] + tryptophan [cytosol] | several | - | SLC7A6 or SLC7A5 | 14770309, 14770310
HMR_5788 | Na+ [extracellular] + phenylalanine [cytosol] + threonine [extracellular] => Na+ [cytosol] + phenylalanine [extracellular] + threonine [cytosol] | several | - | SLC7A6 | 14770309, 14770310
HMR_5682 | Na+ [extracellular] + phenylalanine [extracellular] + tryptophan [cytosol] => Na+ [cytosol] + phenylalanine [cytosol] + tryptophan [extracellular] | several | - | SLC7A6 | 14770309, 14770310
HMR_5667 | Na+ [extracellular] + phenylalanine [cytosol] + tryptophan [extracellular] => Na+ [cytosol] + phenylalanine [extracellular] + tryptophan [cytosol] | several | - | SLC7A6 or SLC7A5 | 14770309, 14770310
HMR_5683 | Na+ [extracellular] + phenylalanine [extracellular] + tyrosine [cytosol] => Na+ [cytosol] + phenylalanine [cytosol] + tyrosine [extracellular] | several | - | SLC7A6 | 14770309, 14770310
HMR_5698 | Na+ [extracellular] + phenylalanine [cytosol] + tyrosine [extracellular] => Na+ [cytosol] + phenylalanine [extracellular] + tyrosine [cytosol] | several | - | SLC7A6 | 14770309, 14770310
HMR_5686 | Na+ [extracellular] + phenylalanine [extracellular] + proline [cytosol] => Na+ [cytosol] + phenylalanine [cytosol] + proline [extracellular] | several | - | SLC7A6 | 14770309, 14770310
HMR_5743 | Na+ [extracellular] + phenylalanine [cytosol] + proline [extracellular] => Na+ [cytosol] + phenylalanine [extracellular] + proline [cytosol] | several | - | SLC7A6 | 14770309, 14770310
HMR_5688 | Na+ [extracellular] + phenylalanine [extracellular] + valine [cytosol] => Na+ [cytosol] + phenylalanine [cytosol] + valine [extracellular] | several | - | SLC7A6 | 14770309, 14770310
HMR_5773 | Na+ [extracellular] + phenylalanine [cytosol] + valine [extracellular] => Na+ [cytosol] + phenylalanine [extracellular] + valine [cytosol] | several | - | SLC7A6 | 14770309, 14770310
HMR_5689 | Na+ [extracellular] + phenylalanine [extracellular] + threonine [cytosol] => Na+ [cytosol] + phenylalanine [cytosol] + threonine [extracellular] | several | - | SLC7A6 | 14770309, 14770310
HMR_5789 | Na+ [extracellular] + threonine [extracellular] + tyrosine [cytosol] => Na+ [cytosol] + threonine [cytosol] + tyrosine [extracellular] | several | - | SLC7A6 | 14770309, 14770310
HMR_5704 | Na+ [extracellular] + threonine [cytosol] + tyrosine [extracellular] => Na+ [cytosol] + threonine [extracellular] + tyrosine [cytosol] | several | - | SLC7A6 | 14770309, 14770310
HMR_5792 | Na+ [extracellular] + proline [cytosol] + threonine [extracellular] => Na+ [cytosol] + proline [extracellular] + threonine [cytosol] | several | - | SLC7A6 | 14770309, 14770310
HMR_5742 | Na+ [extracellular] + proline [extracellular] + tryptophan [cytosol] => Na+ [cytosol] + proline [cytosol] + tryptophan [extracellular] | several | - | SLC7A6 | 14770309, 14770310
HMR_5671 | Na+ [extracellular] + proline [cytosol] + tryptophan [extracellular] => Na+ [cytosol] + proline [extracellular] + tryptophan [cytosol] | several | - | SLC7A6 or SLC7A5 | 14770309, 14770310
HMR_5744 | Na+ [extracellular] + proline [extracellular] + tyrosine [cytosol] => Na+ [cytosol] + proline [cytosol] + tyrosine [extracellular] | several | - | SLC7A6 | 14770309, 14770310
HMR_5701 | Na+ [extracellular] + proline [cytosol] + tyrosine [extracellular] => Na+ [cytosol] + proline [extracellular] + tyrosine [cytosol] | several | - | SLC7A6 | 14770309, 14770310
HMR_5748 | Na+ [extracellular] + proline [extracellular] + valine [cytosol] => Na+ [cytosol] + proline [cytosol] + valine [extracellular] | several | - | SLC7A6 | 14770309, 14770310
HMR_5777 | Na+ [extracellular] + proline [cytosol] + valine [extracellular] => Na+ [cytosol] + proline [extracellular] + valine [cytosol] | several | - | SLC7A6 | 14770309, 14770310
HMR_5749 | Na+ [extracellular] + proline [extracellular] + threonine [cytosol] => Na+ [cytosol] + proline [cytosol] + threonine [extracellular] | several | - | SLC7A6 | 14770309, 14770310
Transport of L-Proline   via Proton Symport, Reversible, Lysosomal | H+ [lysosome] + proline [lysosome] <=> H+ [cytosol] + proline [cytosol] | several | 1.14.11.2 | SLC36A1 | 11390972, 11959859
Aspartate Intake by System Asct-1 Transporter | aspartate [extracellular] + Na+ [extracellular] + proline [cytosol] => aspartate [cytosol] + Na+ [cytosol] + proline [extracellular] | several | - | SLC1A4 | 14502423, 11824937
HMR_5877 | lysine [cytosol] + Na+ [extracellular] + proline [extracellular] => lysine [extracellular] + Na+ [cytosol] + proline [cytosol] | several | - | SLC7A6 | 14770309, 14770310
Glutamate Intake by System Asct-1 Transporter | glutamate [extracellular] + Na+ [extracellular] + proline [cytosol] => glutamate [cytosol] + Na+ [cytosol] + proline [extracellular] | several | - | SLC1A4 | 14502423, 11824937
HMR_4931 | cystine [extracellular] + glutamate [cytosol] => cystine [cytosol] + glutamate [extracellular] | several | - | SLC7A11 and SLC3A2 | 14770309, 14770310
HMR_4932 | glutamate [extracellular] + H+ [extracellular] + K+ [cytosol] + 3 Na+ [extracellular] => glutamate [cytosol] + H+ [cytosol] + K+ [extracellular] + 3 Na+ [cytosol] | several | - | SLC1A3 or SLC1A1 | 14530974
HMR_3825 | aspartate [mitochondria] + glutamate [cytosol] + H+ [inner mitochondria] => aspartate [cytosol] + glutamate [mitochondria] + H+ [mitochondria] | several | - | SLC25A13 or SLC25A12 | 14598172, 18406340
HMR_5122 | glutamate [cytosol] + H+ [cytosol] => glutamate [mitochondria] + H+ [mitochondria] | several | - | SLC25A22 | 14598172, 8132483
HMR_5330 | glutamate [extracellular] + Na+ [extracellular] => glutamate [cytosol] + Na+ [cytosol] | several | - | SLC1A3 or SLC1A1 or SLC25A20 | 10823827
HMR_5878 | arginine [cytosol] + Na+ [extracellular] + proline [extracellular] => arginine [extracellular] + Na+ [cytosol] + proline [cytosol] | several | - | SLC7A6 | 14770309, 14770310
HMR_5879 | Na+ [extracellular] + ornithine [cytosol] + proline [extracellular] => Na+ [cytosol] + ornithine [extracellular] + proline [cytosol] | several | - | SLC7A6 | 14770309, 14770310
HMR_5880 | histidine [cytosol] + Na+ [extracellular] + proline [extracellular] => histidine [extracellular] + Na+ [cytosol] + proline [cytosol] | several | - | SLC7A6 | 14770309, 14770310
HMR_5881 | citrulline [cytosol] + Na+ [extracellular] + proline [extracellular] => citrulline [extracellular] + Na+ [cytosol] + proline [cytosol] | several | - | SLC7A6 | 14770309, 14770310
HMR_6373 | H+ [extracellular] + proline [extracellular] => H+ [cytosol] + proline [cytosol] | several | - | SLC36A1 or SLC36A4 | 12748860
HMR_5794 | Na+ [extracellular] + threonine [extracellular] + valine [cytosol] => Na+ [cytosol] + threonine [cytosol] + valine [extracellular] | several | - | SLC7A6 | 14770309, 14770310
HMR_5779 | Na+ [extracellular] + threonine [cytosol] + valine [extracellular] => Na+ [cytosol] + threonine [extracellular] + valine [cytosol] | several | - | SLC7A6 | 14770309, 14770310
HMR_5892 | lysine [cytosol] + Na+ [extracellular] + threonine [extracellular] => lysine [extracellular] + Na+ [cytosol] + threonine [cytosol] | several | - | SLC7A6 | 14770309, 14770310
HMR_5893 | arginine [cytosol] + Na+ [extracellular] + threonine [extracellular] => arginine [extracellular] + Na+ [cytosol] + threonine [cytosol] | several | - | SLC7A6 | 14770309, 14770310
HMR_5894 | Na+ [extracellular] + ornithine [cytosol] + threonine [extracellular] => Na+ [cytosol] + ornithine [extracellular] + threonine [cytosol] | several | - | SLC7A6 | 14770309, 14770310
HMR_5895 | histidine [cytosol] + Na+ [extracellular] + threonine [extracellular] => histidine [extracellular] + Na+ [cytosol] + threonine [cytosol] | several | - | SLC7A6 | 14770309, 14770310
HMR_5896 | citrulline [cytosol] + Na+ [extracellular] + threonine [extracellular] => citrulline [extracellular] + Na+ [cytosol] + threonine [cytosol] | several | - | SLC7A6 | 14770309, 14770310
HMR_5089 | valine [cytosol] <=> valine [extracellular] | several | - | SLC7A2 or SLC7A5 or SLC36A1 or SLC7A1 or SLC43A1 or SLC7A7 or SLC43A2 | 12930836, 16288981, 911815, 10049700, 10574970, 11389679, 11557028, 11564694, 12824232, 14574404
HMR_5314 | Na+ [extracellular] + valine [extracellular] => Na+ [cytosol] + valine [cytosol] | several | - | SLC6A15 or SLC6A14 | 12930836, 17322374
HMR_5529 | tryptophan [cytosol] + valine [extracellular] <=> tryptophan [extracellular] + valine [cytosol] | several | - | SLC7A5 or ABCA1 | 14770309, 14770310
HMR_5080 | tryptophan [cytosol] <=> tryptophan [extracellular] | several | - | SLC7A2 or SLC7A5 or SLC36A1 or SLC7A1 or SLC43A1 or SLC7A7 or SLC43A2 | 12930836, 16288981, 911815, 10049700, 10574970, 11389679, 11557028, 11564694, 12824232, 14574404
HMR_5524 | tryptophan [cytosol] + tyrosine [extracellular] <=> tryptophan [extracellular] + tyrosine [cytosol] | several | - | SLC7A5 | 14770309, 14770310
HMR_5668 | Na+ [extracellular] + tryptophan [extracellular] + tyrosine [cytosol] => Na+ [cytosol] + tryptophan [cytosol] + tyrosine [extracellular] | several | - | SLC7A6 or SLC7A5 | 14770309, 14770310
HMR_5697 | Na+ [extracellular] + tryptophan [cytosol] + tyrosine [extracellular] => Na+ [cytosol] + tryptophan [extracellular] + tyrosine [cytosol] | several | - | SLC7A6 | 14770309, 14770310
HMR_5673 | Na+ [extracellular] + tryptophan [extracellular] + valine [cytosol] => Na+ [cytosol] + tryptophan [cytosol] + valine [extracellular] | several | - | SLC7A6 or SLC7A5 | 14770309, 14770310
HMR_5772 | Na+ [extracellular] + tryptophan [cytosol] + valine [extracellular] => Na+ [cytosol] + tryptophan [extracellular] + valine [cytosol] | several | - | SLC7A6 | 14770309, 14770310
HMR_5852 | lysine [cytosol] + Na+ [extracellular] + tryptophan [extracellular] => lysine [extracellular] + Na+ [cytosol] + tryptophan [cytosol] | several | - | SLC7A6 | 14770309, 14770310
Transport of 3-Hydroxy-L-Kynurenine | tryptophan [cytosol] + 3-hydroxy-L-kynurenine [extracellular] <=> 3-hydroxy-L-kynurenine [cytosol] + tryptophan [extracellular] | several | - | SLC7A5 | -
HMR_5853 | arginine [cytosol] + Na+ [extracellular] + tryptophan [extracellular] => arginine [extracellular] + Na+ [cytosol] + tryptophan [cytosol] | several | - | SLC7A6 | 14770309, 14770310
HMR_5854 | Na+ [extracellular] + ornithine [cytosol] + tryptophan [extracellular] => Na+ [cytosol] + ornithine [extracellular] + tryptophan [cytosol] | several | - | SLC7A6 | 14770309, 14770310
HMR_5855 | histidine [cytosol] + Na+ [extracellular] + tryptophan [extracellular] => histidine [extracellular] + Na+ [cytosol] + tryptophan [cytosol] | several | - | SLC7A6 | 14770309, 14770310
HMR_5856 | citrulline [cytosol] + Na+ [extracellular] + tryptophan [extracellular] => citrulline [extracellular] + Na+ [cytosol] + tryptophan [cytosol] | several | - | SLC7A6 | 14770309, 14770310
HMR_5546 | tyrosine [cytosol] + valine [extracellular] <=> tyrosine [extracellular] + valine [cytosol] | several | - | SLC7A5 | 14770309, 14770310
HMR_5074 | tyrosine [cytosol] <=> tyrosine [extracellular] | several | - | SLC7A2 or SLC7A5 or SLC36A1 or SLC7A1 or SLC43A1 or SLC7A7 or SLC43A2 | 12930836, 16288981, 911815, 10049700, 10574970, 11389679, 11557028, 11564694, 12824232, 14574404
HMR_5703 | Na+ [extracellular] + tyrosine [extracellular] + valine [cytosol] => Na+ [cytosol] + tyrosine [cytosol] + valine [extracellular] | several | - | SLC7A6 | 14770309, 14770310
HMR_5774 | Na+ [extracellular] + tyrosine [cytosol] + valine [extracellular] => Na+ [cytosol] + tyrosine [extracellular] + valine [cytosol] | several | - | SLC7A6 | 14770309, 14770310
HMR_5862 | lysine [cytosol] + Na+ [extracellular] + tyrosine [extracellular] => lysine [extracellular] + Na+ [cytosol] + tyrosine [cytosol] | several | - | SLC7A6 | 14770309, 14770310
HMR_5863 | arginine [cytosol] + Na+ [extracellular] + tyrosine [extracellular] => arginine [extracellular] + Na+ [cytosol] + tyrosine [cytosol] | several | - | SLC7A6 | 14770309, 14770310
HMR_5864 | Na+ [extracellular] + ornithine [cytosol] + tyrosine [extracellular] => Na+ [cytosol] + ornithine [extracellular] + tyrosine [cytosol] | several | - | SLC7A6 | 14770309, 14770310
HMR_5865 | histidine [cytosol] + Na+ [extracellular] + tyrosine [extracellular] => histidine [extracellular] + Na+ [cytosol] + tyrosine [cytosol] | several | - | SLC7A6 | 14770309, 14770310
HMR_5866 | citrulline [cytosol] + Na+ [extracellular] + tyrosine [extracellular] => citrulline [extracellular] + Na+ [cytosol] + tyrosine [cytosol] | several | - | SLC7A6 | 14770309, 14770310
HMR_5887 | lysine [cytosol] + Na+ [extracellular] + valine [extracellular] => lysine [extracellular] + Na+ [cytosol] + valine [cytosol] | several | - | SLC7A6 | 14770309, 14770310
HMR_5888 | arginine [cytosol] + Na+ [extracellular] + valine [extracellular] => arginine [extracellular] + Na+ [cytosol] + valine [cytosol] | several | - | SLC7A6 | 14770309, 14770310
HMR_5889 | Na+ [extracellular] + ornithine [cytosol] + valine [extracellular] => Na+ [cytosol] + ornithine [extracellular] + valine [cytosol] | several | - | SLC7A6 | 14770309, 14770310
HMR_5890 | histidine [cytosol] + Na+ [extracellular] + valine [extracellular] => histidine [extracellular] + Na+ [cytosol] + valine [cytosol] | several | - | SLC7A6 | 14770309, 14770310
HMR_5891 | citrulline [cytosol] + Na+ [extracellular] + valine [extracellular] => citrulline [extracellular] + Na+ [cytosol] + valine [cytosol] | several | - | SLC7A6 | 14770309, 14770310
HMR_5857 | lysine [cytosol] + Na+ [extracellular] + phenylalanine [extracellular] => lysine [extracellular] + Na+ [cytosol] + phenylalanine [cytosol] | several | - | SLC7A6 | 14770309, 14770310
HMR_5858 | arginine [cytosol] + Na+ [extracellular] + phenylalanine [extracellular] => arginine [extracellular] + Na+ [cytosol] + phenylalanine [cytosol] | several | - | SLC7A6 | 14770309, 14770310
HMR_5859 | Na+ [extracellular] + ornithine [cytosol] + phenylalanine [extracellular] => Na+ [cytosol] + ornithine [extracellular] + phenylalanine [cytosol] | several | - | SLC7A6 | 14770309, 14770310
HMR_5860 | histidine [cytosol] + Na+ [extracellular] + phenylalanine [extracellular] => histidine [extracellular] + Na+ [cytosol] + phenylalanine [cytosol] | several | - | SLC7A6 | 14770309, 14770310
HMR_5861 | citrulline [cytosol] + Na+ [extracellular] + phenylalanine [extracellular] => citrulline [extracellular] + Na+ [cytosol] + phenylalanine [cytosol] | several | - | SLC7A6 | 14770309, 14770310
Transport of Phenylalanine by Y+Lat1 Or Y+Lat2 with Symport of H | arginine [cytosol] + H+ [extracellular] + phenylalanine [extracellular] => arginine [extracellular] + H+ [cytosol] + phenylalanine [cytosol] | several | - | (SLC7A6 and SLC3A2) or (SLC7A7 and SLC3A2) | 11546643, 18195088
HMR_5842 | lysine [cytosol] + Na+ [extracellular] + serine [extracellular] => lysine [extracellular] + Na+ [cytosol] + serine [cytosol] | several | - | SLC7A6 or SLC7A7 | 14770309, 14770310
HMR_5843 | arginine [cytosol] + Na+ [extracellular] + serine [extracellular] => arginine [extracellular] + Na+ [cytosol] + serine [cytosol] | several | - | SLC7A6 | 14770309, 14770310
HMR_5846 | citrulline [cytosol] + Na+ [extracellular] + serine [extracellular] => citrulline [extracellular] + Na+ [cytosol] + serine [cytosol] | several | - | SLC7A6 | 14770309, 14770310
HMR_6374 | H+ [extracellular] + serine [extracellular] => H+ [cytosol] + serine [cytosol] | several | - | SLC36A1 or SLC36A4 | 12748860
HMR_6375 | Na+ [extracellular] + serine [extracellular] => Na+ [cytosol] + serine [cytosol] | several | - | SLC6A15 or SLC38A1 or SLC38A2 or SLC6A14 | 12845534, 10823827, 11452978, 15632147
HMR_6381 | H+ [cytosol] + Na+ [extracellular] + serine [extracellular] => H+ [extracellular] + Na+ [cytosol] + serine [cytosol] | several | - | SLC38A1 or SLC38A2 or SLC6A14 | 12845534
HMR_5870 | cysteine [extracellular] + histidine [cytosol] + Na+ [extracellular] => cysteine [cytosol] + histidine [extracellular] + Na+ [cytosol] | several | - | SLC7A6 | 14770309, 14770310
HMR_5885 | asparagine [extracellular] + histidine [cytosol] + Na+ [extracellular] => asparagine [cytosol] + histidine [extracellular] + Na+ [cytosol] | several | - | SLC7A6 | 14770309, 14770310
HMR_5900 | histidine [cytosol] + homoserine [extracellular] + Na+ [extracellular] => histidine [extracellular] + homoserine [cytosol] + Na+ [cytosol] | several | - | SLC7A6 | 14770309, 14770310
HMR_5905 | histidine [cytosol] + isoleucine [extracellular] + Na+ [extracellular] => histidine [extracellular] + isoleucine [cytosol] + Na+ [cytosol] | several | - | SLC7A6 | 14770309, 14770310
HMR_6313 | H+ [cytosol] + histidine [cytosol] + ornithine [mitochondria] => H+ [mitochondria] + histidine [mitochondria] + ornithine [cytosol] | several | - | SLC25A15 | 14598172
HMR_6314 | histidine [mitochondria] + ornithine [cytosol] + H+ [inner mitochondria] => H+ [mitochondria] + histidine [cytosol] + ornithine [mitochondria] | several | - | SLC25A15 | 14598172
HMR_5105 | H+ [cytosol] + ornithine [mitochondria] => H+ [mitochondria] + ornithine [cytosol] | several | - | SLC25A15 | 14598172, 8132483
HMR_5869 | cysteine [extracellular] + Na+ [extracellular] + ornithine [cytosol] => cysteine [cytosol] + Na+ [cytosol] + ornithine [extracellular] | several | - | SLC7A6 | 14770309, 14770310
HMR_5884 | asparagine [extracellular] + Na+ [extracellular] + ornithine [cytosol] => asparagine [cytosol] + Na+ [cytosol] + ornithine [extracellular] | several | - | SLC7A6 | 14770309, 14770310
HMR_5899 | homoserine [extracellular] + Na+ [extracellular] + ornithine [cytosol] => homoserine [cytosol] + Na+ [cytosol] + ornithine [extracellular] | several | - | SLC7A6 | 14770309, 14770310
HMR_6301 | lysine [mitochondria] + ornithine [cytosol] + H+ [inner mitochondria] => H+ [mitochondria] + lysine [cytosol] + ornithine [mitochondria] | several | - | SLC25A15 | 14598172
HMR_5867 | cysteine [extracellular] + lysine [cytosol] + Na+ [extracellular] => cysteine [cytosol] + lysine [extracellular] + Na+ [cytosol] | several | - | SLC7A6 | 14770309, 14770310
HMR_5897 | homoserine [extracellular] + lysine [cytosol] + Na+ [extracellular] => homoserine [cytosol] + lysine [extracellular] + Na+ [cytosol] | several | - | SLC7A6 | 14770309, 14770310
HMR_6302 | lysine [cytosol] + ornithine [mitochondria] + H+ [inner mitochondria] => H+ [mitochondria] + lysine [mitochondria] + ornithine [cytosol] | several | - | SLC25A15 | 14598172
HMR_6321 | H+ [cytosol] + lysine [mitochondria] => H+ [mitochondria] + lysine [cytosol] | several | - | SLC25A15 | 14598172, 8132483
HMR_6307 | arginine [mitochondria] + ornithine [cytosol] + H+ [inner mitochondria] => arginine [cytosol] + H+ [mitochondria] + ornithine [mitochondria] | several | - | SLC25A15 | 14598172
HMR_5838 | arginine [cytosol] + glutamine [extracellular] + Na+ [extracellular] => arginine [extracellular] + glutamine [cytosol] + Na+ [cytosol] | several | - | SLC7A6 | 14770309, 14770310
HMR_5868 | arginine [cytosol] + cysteine [extracellular] + Na+ [extracellular] => arginine [extracellular] + cysteine [cytosol] + Na+ [cytosol] | several | - | SLC7A6 | 14770309, 14770310
HMR_5883 | arginine [cytosol] + asparagine [extracellular] + Na+ [extracellular] => arginine [extracellular] + asparagine [cytosol] + Na+ [cytosol] | several | - | SLC7A6 | 14770309, 14770310
HMR_5898 | arginine [cytosol] + homoserine [extracellular] + Na+ [extracellular] => arginine [extracellular] + homoserine [cytosol] + Na+ [cytosol] | several | - | SLC7A6 | 14770309, 14770310
HMR_6308 | arginine [cytosol] + ornithine [mitochondria] + H+ [inner mitochondria] => arginine [mitochondria] + H+ [mitochondria] + ornithine [cytosol] | several | - | SLC25A15 | 14598172
HMR_6324 | arginine [mitochondria] + H+ [cytosol] => arginine [cytosol] + H+ [mitochondria] | several | - | SLC25A15 | 14598172, 8132483
HMR_6323 | arginine [cytosol] + H+ [inner mitochondria] => arginine [mitochondria] + H+ [mitochondria] | several | - | SLC25A15 | 14598172, 18406340
Arginine Mitochondrial Transport via Ornithine Carrier | arginine [cytosol] + H+ [mitochondria] <=> arginine [mitochondria] + H+ [cytosol] | several | 4.3.2.1 | SLC25A15 | 14598172
Transport of Alanine by Y+Lat1 Or Y+Lat2 with Symporter of H | alanine [extracellular] + arginine [cytosol] + H+ [extracellular] => alanine [cytosol] + arginine [extracellular] + H+ [cytosol] | several | - | (SLC7A6 and SLC3A2) or (SLC7A7 and SLC3A2) | 11546643, 18195088
Transport of Glutamine by Y+Lat1 Or Y+Lat2 with Symporter of H | arginine [cytosol] + glutamine [extracellular] + H+ [extracellular] => arginine [extracellular] + glutamine [cytosol] + H+ [cytosol] | several | - | (SLC7A6 and SLC3A2) or (SLC7A7 and SLC3A2) | 11546643, 18195088
Transport of Leucine by Y+Lat1 Or Y+Lat2 with Symporter of H | arginine [cytosol] + H+ [extracellular] + leucine [extracellular] => arginine [extracellular] + H+ [cytosol] + leucine [cytosol] | several | - | (SLC7A6 and SLC3A2) or (SLC7A7 and SLC3A2) | 11546643, 18195088
HMR_6317 | citrulline [mitochondria] + ornithine [cytosol] + H+ [inner mitochondria] => citrulline [cytosol] + H+ [mitochondria] + ornithine [mitochondria] | several | - | SLC25A15 | 14598172
HMR_5831 | citrulline [cytosol] + glycine [extracellular] + Na+ [extracellular] => citrulline [extracellular] + glycine [cytosol] + Na+ [cytosol] | several | - | SLC7A6 | 14770309, 14770310
HMR_5836 | alanine [extracellular] + citrulline [cytosol] + Na+ [extracellular] => alanine [cytosol] + citrulline [extracellular] + Na+ [cytosol] | several | - | SLC7A6 | 14770309, 14770310
HMR_5841 | citrulline [cytosol] + glutamine [extracellular] + Na+ [extracellular] => citrulline [extracellular] + glutamine [cytosol] + Na+ [cytosol] | several | - | SLC7A6 | 14770309, 14770310
HMR_5871 | citrulline [cytosol] + cysteine [extracellular] + Na+ [extracellular] => citrulline [extracellular] + cysteine [cytosol] + Na+ [cytosol] | several | - | SLC7A6 | 14770309, 14770310
HMR_5876 | citrulline [cytosol] + leucine [extracellular] + Na+ [extracellular] => citrulline [extracellular] + leucine [cytosol] + Na+ [cytosol] | several | - | SLC7A6 | 14770309, 14770310
HMR_5886 | asparagine [extracellular] + citrulline [cytosol] + Na+ [extracellular] => asparagine [cytosol] + citrulline [extracellular] + Na+ [cytosol] | several | - | SLC7A6 | 14770309, 14770310
HMR_5901 | citrulline [cytosol] + homoserine [extracellular] + Na+ [extracellular] => citrulline [extracellular] + homoserine [cytosol] + Na+ [cytosol] | several | - | SLC7A6 | 14770309, 14770310
HMR_5906 | citrulline [cytosol] + isoleucine [extracellular] + Na+ [extracellular] => citrulline [extracellular] + isoleucine [cytosol] + Na+ [cytosol] | several | - | SLC7A6 | 14770309, 14770310
HMR_6318 | citrulline [cytosol] + H+ [cytosol] + ornithine [mitochondria] => citrulline [mitochondria] + H+ [mitochondria] + ornithine [cytosol] | several | - | SLC25A15 | 14598172
HMR_6327 | citrulline [mitochondria] + H+ [inner mitochondria] => citrulline [cytosol] + H+ [mitochondria] | several | - | SLC25A15 | 14598172, 8132483
Citrulline Mitochondrial Transport via Proton Antiport | citrulline [mitochondria] <=> citrulline [cytosol] | several | 3.2.1.14 | SLC25A15 | 14598172
HMR_6379 | homoserine [extracellular] + Na+ [extracellular] => homoserine [cytosol] + Na+ [cytosol] | several | - | SLC7A2 or SLC7A1 | 12845534, 10823827, 11452978, 15632147
HMR_6383 | H+ [cytosol] + homoserine [extracellular] + Na+ [extracellular] => H+ [extracellular] + homoserine [cytosol] + Na+ [cytosol] | several | - | SLC7A2 or SLC7A1 | 12845534
HMR_6380 | glutamine [extracellular] + H+ [cytosol] + Na+ [extracellular] => glutamine [cytosol] + H+ [extracellular] + Na+ [cytosol] | several | - | SLC38A1 or SLC38A2 or SLC6A14 | 12845534
HMR_8731 | sarcosine [cytosol] <=> sarcosine [mitochondria] | several | - | - | -
HMR_6371 | glycine [extracellular] + H+ [extracellular] => glycine [cytosol] + H+ [cytosol] | several | - | SLC36A1 or SLC36A4 | 12748860
HMR_6377 | cysteine [extracellular] + Na+ [extracellular] => cysteine [cytosol] + Na+ [cytosol] | several | - | SLC6A15 or SLC1A5 or SLC1A4 or SLC6A14 | 12845534, 10823827, 11452978, 15632147
HMR_6382 | asparagine [extracellular] + H+ [cytosol] + Na+ [extracellular] => asparagine [cytosol] + H+ [extracellular] + Na+ [cytosol] | several | - | SLC38A1 or SLC38A2 or SLC6A14 | 12845534
HMR_6372 | alanine [extracellular] + H+ [extracellular] => alanine [cytosol] + H+ [cytosol] | several | - | SLC36A1 or SLC36A4 | 12748860
Transport of Hydroxy-Proline | alanine [extracellular] + Na+ [extracellular] + trans-4-hydroxy-L-proline [cytosol] => alanine [cytosol] + Na+ [cytosol] + trans-4-hydroxy-L-proline [extracellular] | several | - | SLC1A4 | 14502423, 17475673
HMR_5049 | asparagine [lysosome] => asparagine [cytosol] | several | - | SLC36A1 | 11452978
HMR_5050 | aspartate [lysosome] => aspartate [cytosol] | several | - | SLC36A1 | -
HMR_5051 | cysteine [lysosome] => cysteine [cytosol] | several | - | SLC36A1 | 911815
HMR_5052 | glutamine [lysosome] => glutamine [cytosol] | several | - | SLC36A1 | 11311135, 11742806, 15280038, 16785209, 9829974
HMR_5053 | glycine [lysosome] => glycine [cytosol] | several | - | SLC36A1 | 16171773, 911815
HMR_5054 | histidine [lysosome] => histidine [cytosol] | several | - | SLC36A1 | 14770310, 11004451, 15465786, 16082501, 17466261, 7718542, 10049700, 10072483, 10391915, 10574970, 11311135, 11389679, 11557028, 11564694, 11742812, 11827462, 12117417, 12824232, 14574404, 7690540, 9751058, 9759917, 12883891, 16288981, 1904693, 4424190, 6432599, 9868191
HMR_5055 | leucine [lysosome] => leucine [cytosol] | several | - | SLC36A1 | 911815, 12930836, 16288981
HMR_5056 | lysine [lysosome] => lysine [cytosol] | several | - | SLC36A1 | 17466261, 7718542, 10049700, 10072483, 10391915, 10574970, 11004451, 11311135, 11389679, 11557028, 11564694, 11742812, 11827462, 12117417, 12824232, 14574404, 14770310, 7690540, 9751058, 9759917, 12883891, 16288981, 1904693, 4424190, 6432599, 9868191, 15465786, 16082501
HMR_5057 | methionine [lysosome] => methionine [cytosol] | several | - | SLC36A1 | 12930836, 16288981, 911815, 10049700, 10574970, 11389679, 11557028, 11564694, 12824232, 14574404
HMR_5058 | phenylalanine [lysosome] => phenylalanine [cytosol] | several | - | SLC36A1 | 10049700, 10574970, 11389679, 11557028, 11564694, 12824232, 14574404
HMR_5059 | proline [lysosome] => proline [cytosol] | several | - | SLC36A1 | 11004451, 911815
HMR_5060 | serine [lysosome] => serine [cytosol] | several | - | SLC36A1 | 11004451, 911815
HMR_5061 | tryptophan [lysosome] => tryptophan [cytosol] | several | - | SLC36A1 | -
HMR_5062 | tyrosine [lysosome] => tyrosine [cytosol] | several | - | SLC36A1 | 12930836, 16288981, 911815, 10049700, 10574970, 11389679, 11557028, 11564694, 12824232, 14574404
HMR_5063 | valine [lysosome] => valine [cytosol] | several | - | SLC36A1 | -
HMR_5064 | alanine [lysosome] => alanine [cytosol] | several | - | SLC36A1 | 4684694, 911815
HMR_5065 | isoleucine [lysosome] => isoleucine [cytosol] | several | - | SLC36A1 | 11004451, 11078698, 11311135, 11742806, 16785209, 911815
HMR_5066 | threonine [lysosome] => threonine [cytosol] | several | - | SLC36A1 | 911815
HMR_5067 | glutamate [lysosome] => glutamate [cytosol] | several | - | SLC36A1 | -
HMR_5199 | antichymotrypsin [extracellular] => antichymotrypsin [lysosome] | several | - | - | -
HMR_5201 | antitrypsin [extracellular] => antitrypsin [lysosome] | several | - | - | 12023832, 15843442, 2396980, 3578517, 7544533, 9160046
HMR_5214 | haptoglobin [extracellular] => haptoglobin [lysosome] | several | - | - | -
HMR_7196 | H+ [cytosol] + N-acetylneuraminate [cytosol] <=> H+ [lysosome] + N-acetylneuraminate [lysosome] | several | - | SLC17A5 | -
HMR_7224 | heparan sulfate proteoglycan [extracellular] => heparan sulfate proteoglycan [lysosome] | several | - | - | -
HMR_7374 | keratan sulfate I [extracellular] => keratan sulfate I [lysosome] | several | - | - | -
HMR_7454 | keratan sulfate II (core 2-linked) [extracellular] => keratan sulfate II (core 2-linked) [lysosome] | several | - | - | -
HMR_7483 | keratan sulfate II (core 4-linked) [extracellular] => keratan sulfate II (core 4-linked) [lysosome] | several | - | - | -
HMR_7512 | chondroitin sulfate B - dermatan sulfate (IdoA2S-GalNAc4S) proteoglycan [extracellular] => chondroitin sulfate B - dermatan sulfate (IdoA2S-GalNAc4S) proteoglycan [lysosome] | several | - | - | -
HMR_7524 | chondroitin sulfate C (GalNAc6S-GlcA) proteoglycan [extracellular] => chondroitin sulfate C (GalNAc6S-GlcA) proteoglycan [lysosome] | several | - | - | -
HMR_7540 | chondroitin sulfate D (GlcNAc6S-GlcA2S) proteoglycan [extracellular] => chondroitin sulfate D (GlcNAc6S-GlcA2S) proteoglycan [lysosome] | several | - | - | -
HMR_7556 | chondroitin sulfate E (GalNAc4,6diS-GlcA) proteoglycan [extracellular] => chondroitin sulfate E (GalNAc4,6diS-GlcA) proteoglycan [lysosome] | several | - | - | -
HMR_7581 | PA6 [extracellular] => PA6 [lysosome] | several | - | - | -
HMR_7584 | n2m2nmasn [extracellular] => n2m2nmasn [lysosome] | several | - | - | -
HMR 7711 | AMP [cytosol] <=> AMP [lysosome] | several | - | - | -
HMR_7718 | uridine [cytosol] <=> uridine [lysosome] | several | - | SLC29A3 | -
HMR 7720 | CMP [cytosol] <=> CMP [lysosome] | several | - | - | -
HMR_7722 | cytidine [cytosol] <=> cytidine [lysosome] | several | - | SLC29A3 | -
HMR 7724 | dTMP [cytosol] <=> dTMP [lysosome] | several | - | - | -
HMR_7726 | thymidine [cytosol] <=> thymidine [lysosome] | several | - | SLC29A3 | -
HMR_7730 | CoA [cytosol] <=> CoA [lysosome] | several | - | - | -
HMR_7762 | H2O2 [cytosol] <=> H2O2 [lysosome] | several | - | - | -
HMR_7799 | ATP [cytosol] + 4 H+ [cytosol] + H2O [cytosol] => ADP [cytosol] + 4 H+ [lysosome] + Pi [cytosol] | several | - | ATP6V0A1 or ATP6V1H or ATP6AP1 or ATP6V0A4 or TCIRG1 or ATP6V0B or ATP6V0D1 or ATP6V0A2 or ATP6V0C | -
HMR_7924 | 10-formyl-THF-glu(7) [cytosol] => 10-formyl-THF-glu(7) [lysosome] | several | - | - | -
HMR_8125 | heptaglutamyl-folate(DHF) [cytosol] => heptaglutamyl-folate(DHF) [lysosome] | several | - | - | -
HMR_8127 | heptaglutamyl-folate(THF) [cytosol] => heptaglutamyl-folate(THF) [lysosome] | several | - | - | -
HMR_8200 | alpha-GalNAc-globoside [cytosol] <=> alpha-GalNAc-globoside [lysosome] | several | - | - | -
HMR_8208 | sulfatide galactocerebroside [cytosol] <=> sulfatide galactocerebroside [lysosome] | several | - | - | -
HMR_8216 | digalactosylceramide [cytosol] <=> digalactosylceramide [lysosome] | several | - | - | -
HMR 8590 | maltotriose [cytosol] <=> maltotriose [lysosome] | several | - | - | -
HMR_8753 | methanol [cytosol] <=> methanol [lysosome] | several | - | - | -
HMR_8887 | glucuronate [cytosol] + H+ [cytosol] <=> glucuronate [lysosome] + H+ [lysosome] | several | - | SLC17A5 | -
HMR_8908 | H+ [cytosol] + L-iduronic acid [cytosol] <=> H+ [lysosome] + L-iduronic acid [lysosome] | several | - | SLC17A5 | -
HMR_0612 | CDP-diacylglycerol-LD-PI pool [lysosome] => CDP-diacylglycerol-LD-PI pool [endoplasmic reticulum] | several | - | - | -
HMR_5251 | PC-LD pool [lysosome] => PC-LD pool [endoplasmic reticulum] | several | - | - | -
HMR_0461 | PC-LD pool [cytosol] <=> PC-LD pool [endoplasmic reticulum] | several | - | PCTP | -
HMR_5252 | PE-LD pool [lysosome] => PE-LD pool [endoplasmic reticulum] | several | - | - | -
HMR_7284 | [protein]-L-asparagine [lysosome] <=> [protein]-L-asparagine [endoplasmic reticulum] | several | - | - | -
HMR_0731 | ceramide pool [cytosol] => ceramide pool [Golgi apparatus] | several | - | CERT1 | -
HMR_0918 | UDP-galactose [cytosol] + UMP [Golgi apparatus] <=> UDP-galactose [Golgi apparatus] + UMP [cytosol] | several | - | SLC35A3 or SLC35D2 or SLC35B4 or SLC35D2-HSD17B3 | -
HMR 7715 | UMP [cytosol] <=> UMP [lysosome] | several | - | - | -
HMR_4125 | UDP-xylose [cytosol] + UMP [Golgi apparatus] <=> UDP-xylose [Golgi apparatus] + UMP [cytosol] | several | - | SLC35B4 | -
HMR_7204 | UDP-glucuronate [cytosol] + UMP [Golgi apparatus] <=> UDP-glucuronate [Golgi apparatus] + UMP [cytosol] | several | - | - | -
HMR_7433 | UDP-N-acetyl-D-galactosamine [cytosol] + UMP [Golgi apparatus] <=> UDP-N-acetyl-D-galactosamine [Golgi apparatus] + UMP [cytosol] | several | - | SLC35A2 | -
HMR_7434 | UDP-N-acetylglucosamine [cytosol] + UMP [Golgi apparatus] <=> UDP-N-acetylglucosamine [Golgi apparatus] + UMP [cytosol] | several | - | SLC35D2 or SLC35D2-HSD17B3 | -